AGORA2 Exiguobacterium nov ERR2221364: NAD metabolism
Organism: Exiguobacterium nov ERR2221364
15 reactions and 12 genes.

1. L-aspartate oxidase (ASPO1), EC 1.4.3.16
   L-aspartate + H2O + O2 => Hydrogen peroxide + Ammonium + Oxaloacetate  (cytosol)
   Genes: ERR2221364.contigs.RAST.CDS.2929
   MetaNetX MNXR81763

2. L-aspartate oxidase (ASPO5), EC 1.4.3.16
   L-aspartate + Fumarate => H+ + Iminoaspartate + Succinate  (cytosol)

3. quinolinate synthase (QULNS), EC 4.1.99.-
   Dihydroxyacetone phosphate + Iminoaspartate => 2 H2O + phosphate + quinolinate(2-)  (cytosol)
   Genes: ERR2221364.contigs.RAST.CDS.2931
   MetaNetX MNXR84092

4. Nicotinate-Nucleotide Diphosphorylase (Carboxylating) (NNDPR), EC 2.4.2.19
   2 H+ + 5-Phospho-alpha-D-ribose 1-diphosphate + quinolinate(2-) => CO2 + Nicotinate D-ribonucleotide + Diphosphate  (cytosol)
   Genes: ERR2221364.contigs.RAST.CDS.2930
   Rhea 12736; KEGG R03348; MetaNetX MNXR101980

5. Nicotinate-Nucleotide Adenylyltransferase (NNATr), EC 2.7.7.1, 2.7.7.18
   ATP + H+ + Nicotinate D-ribonucleotide => Deamino-NAD+ + Diphosphate  (cytosol)
   Genes: ERR2221364.contigs.RAST.CDS.1363
   Rhea 22863; KEGG R03005; MetaNetX MNXR101978

6. NAD synthase (nh3) (NADS1), EC 6.3.1.5, 6.3.5.1
   ATP + Deamino-NAD+ + Ammonium => AMP + H+ + NAD+ + Diphosphate  (cytosol)
   Genes: ERR2221364.contigs.RAST.CDS.3008
   Rhea 21191; KEGG R00189; MetaNetX MNXR101897

7. Nicotinate-nucleotide dimethylbenzimidazole phosphoribosyltransferase (NNDMBRT), EC 2.4.2.21
   5,6-Dimethylbenzimidazole + Nicotinate D-ribonucleotide => N1-(5-Phospho-alpha-D-ribosyl)-5,6-dimethylbenzimidazole + H+ + Nicotinate  (cytosol)
   MetaNetX MNXR3837

8. NAPRTase (NAPRT), EC 2.4.2.11
   H+ + Nicotinate + 5-Phospho-alpha-D-ribose 1-diphosphate => Nicotinate D-ribonucleotide + Diphosphate  (cytosol)
   Genes: ERR2221364.contigs.RAST.CDS.821
   MetaNetX MNXR101910

9. Nicotinate D-Ribonucleotide Phosphohydrolase (NT5C), EC 3.1.3.-, 3.1.3.5
   H2O + Nicotinate D-ribonucleotide => Nicotinate D-ribonucleoside + phosphate  (cytosol)
   Genes: ERR2221364.contigs.RAST.CDS.1029
   Rhea 30938; KEGG R03346; MetaNetX MNXR102027

10. nucleotide phosphatase (NP1_r), EC 2.4.2.1
   H+ + Nicotinate + alpha-D-Ribose 1-phosphate <=> Nicotinate D-ribonucleoside + phosphate  (cytosol)
   Genes: ERR2221364.contigs.RAST.CDS.854 or ERR2221364.contigs.RAST.CDS.2248
   MetaNetX MNXR3856

11. L-aspartate oxidase (ASPO6), EC 1.4.3.16
   L-aspartate + O2 => Hydrogen peroxide + H+ + Iminoaspartate  (cytosol)
   Genes: ERR2221364.contigs.RAST.CDS.2929
   MetaNetX MNXR81767

12. NAD Kinase (NADK), EC 2.7.1.23
   ATP + NAD+ => ADP + H+ + NADP+  (cytosol)
   Genes: ERR2221364.contigs.RAST.CDS.2989 or ERR2221364.contigs.RAST.CDS.2805
   Rhea 18632; KEGG R00104; MetaNetX MNXR101882

13. NAD kinase (dTTP) (NADK2), EC 2.7.1.23
   dTTP + NAD+ => dTDP + H+ + NADP+  (cytosol)
   Genes: ERR2221364.contigs.RAST.CDS.2989 or ERR2221364.contigs.RAST.CDS.2805
   MetaNetX MNXR94325

14. Purine-Nucleoside Phosphorylase (PNP), EC 2.4.2.-, 2.4.2.1
   phosphate + N-Ribosylnicotinamide <=> H+ + Nicotinamide + alpha-D-Ribose 1-phosphate  (cytosol)
   Genes: (ERR2221364.contigs.RAST.CDS.854 or ERR2221364.contigs.RAST.CDS.2248) or ERR2221364.contigs.RAST.CDS.2248
   KEGG R02294; MetaNetX MNXR103048

15. nicotinamidase (NNAM), EC 3.5.1.19
   H2O + Nicotinamide => Nicotinate + Ammonium  (cytosol)
   Genes: ERR2221364.contigs.RAST.CDS.822
   MetaNetX MNXR83458

Genes: ERR2221364.contigs.RAST.CDS.2929, ERR2221364.contigs.RAST.CDS.2989, ERR2221364.contigs.RAST.CDS.2805, ERR2221364.contigs.RAST.CDS.3008, ERR2221364.contigs.RAST.CDS.821, ERR2221364.contigs.RAST.CDS.822, ERR2221364.contigs.RAST.CDS.1363, ERR2221364.contigs.RAST.CDS.2930, ERR2221364.contigs.RAST.CDS.854, ERR2221364.contigs.RAST.CDS.2248, ERR2221364.contigs.RAST.CDS.1029, ERR2221364.contigs.RAST.CDS.2931